EMBL GEMs Lysinibacillus sphaericus LMG 22257: Sterol Biosynthesis
Organism: Lysinibacillus sphaericus LMG 22257
6 reactions and 3 genes.
The model file names no subsystems; reactions are grouped by the subsystem or pathway that their identifiers have in BiGG, VMH, KEGG or MetaCyc, so a group may be only a fragment of its pathway.

- ATP + R Mevalonate => ADP + H+ + R 5 Phosphomevalonate in the cytosol. Mevalonate kinase  atp (EC 2.7.1.36), encoded by WP_075526820.1.
- ATP + R 5 Phosphomevalonate => ADP + R 5 Diphosphomevalonate in the cytosol. Phosphomevalonate kinase (EC 2.7.4.2), encoded by WP_075526817.1.
- ATP + R 5 Diphosphomevalonate => ADP + CO2 + Isopentenyl diphosphate + Phosphate in the cytosol. Diphosphomevalonate decarboxylase (EC 4.1.1.33), encoded by WP_075529211.1.
- CTP + R Mevalonate => CDP + H+ + R 5 Phosphomevalonate in the cytosol. Mevalonate kinase  ctp (EC 2.7.1.36), encoded by WP_075526820.1.
- GTP + R Mevalonate => GDP + H+ + R 5 Phosphomevalonate in the cytosol. Mevalonate kinase  gtp (EC 2.7.1.36), encoded by WP_075526820.1.
- UTP + R Mevalonate => H+ + UDP + R 5 Phosphomevalonate in the cytosol. Mevalonate kinase  utp (EC 2.7.1.36), encoded by WP_075526820.1.

Genes: WP_075529211.1, WP_075526820.1, WP_075526817.1